One subsystem of Mus musculus (alejandrocs98/masters-thesis), a genome-scale metabolic model of Mus musculus: 452 reactions and 54 genes (part 3 of 3).

307. Transport of Phenylpyruvate via Proton Symport, Mitochondrial
   H+ [mitochondrion] + Keto-Phenylpyruvate [mitochondrion] ⇌ H+ [cytoplasm] + Keto-Phenylpyruvate [cytoplasm]
   Genes: Mpc1 and Mpc2

308. 2-Methylbutyrylglycine Transport, Mitochondrial
   2-Methylbutyrylglycine [mitochondrion] → 2-Methylbutyrylglycine [cytoplasm]

309. 3-Methyl-Crotonyl-Glycine Transport, Mitochondrial
   3-Methylcrotonoylglycine [mitochondrion] → 3-Methylcrotonoylglycine [cytoplasm]

310. Isovalerylglycine Transport, Mitochondrial
   Isovalerylglycine [mitochondrion] → Isovalerylglycine [cytoplasm]

311. Transport of N-Acetyl-Tyrosine into Cytosol
   N-Acetyl-Tyrosine [mitochondrion] → N-Acetyl-Tyrosine [cytoplasm]

312. Transport of 3-Methoxy-Tyrosine into Mitochondrial
   3-O-Methyldopa [cytoplasm] → 3-O-Methyldopa [mitochondrion]

313. Transport of Acetyl-Vanilalanine
   N-Acetylvanilalanine [mitochondrion] → N-Acetylvanilalanine [cytoplasm]

314. Transport of 2-Methyl-3-Hydroxy-Butyrate, Mitochondrial
   2-Methyl-3-Hydroxy-Butyrate [mitochondrion] → 2-Methyl-3-Hydroxy-Butyrate [cytoplasm]

315. Transport of 2-Methyl-3-Oxo-Valerate, Mitochondrial
   2-Methyl-3-Oxo-Valerate [mitochondrion] → 2-Methyl-3-Oxo-Valerate [cytoplasm]

316. Transport of 3-Methyl-Glutaconate, Mitochondrial
   3-Methyl-Glutaconate [mitochondrion] → 3-Methyl-Glutaconate [cytoplasm]

317. Transport of Propionyl-Glycine, Mitochondrial
   Propionyl-Glycine [mitochondrion] → Propionyl-Glycine [cytoplasm]

318. Transport of Tiglylglycine, Mitochondrial
   Tiglyl Glycine [mitochondrion] → Tiglyl Glycine [cytoplasm]

319. Transport of 3-Hydroxy-Glutarate, Mitochondrial
   3-Hydroxy-Glutarate [mitochondrion] → 3-Hydroxy-Glutarate [cytoplasm]

320. Transport of Glutaconate, Mitochondrial
   Glutaconate [mitochondrion] → Glutaconate [cytoplasm]

321. Transport of 3-Hydroxy-Isovalerate, Mitochondrial
   3-Hydroxyisovaleric Acid [mitochondrion] → 3-Hydroxyisovaleric Acid [cytoplasm]

322. Transport of 4-Hydroxy-Butyrate, Mitochondrial
   4-Hydroxy-Butyrate [mitochondrion] → 4-Hydroxy-Butyrate [cytoplasm]

323. Transport of 7Z, 10Z-Hexadecadienoic Acid into Cytosol
   H+ [cytoplasm] + 7Z,10Z-Hexadecadienoic Acid [mitochondrion] → H+ [mitochondrion] + 7Z,10Z-Hexadecadienoic Acid [cytoplasm]
   Genes: Ucp1

324. Transport of 7, 10, 13-Hexadecatrienoic Acid into Cytosol
   H+ [cytoplasm] + (Z,Z,Z)-7,10,13-Hexadecatrienoic Acid [mitochondrion] → H+ [mitochondrion] + (Z,Z,Z)-7,10,13-Hexadecatrienoic Acid [cytoplasm]
   Genes: Ucp1

325. Transport of Trans-Delta-2-Heptadecanoic Acid, Mitochondrial
   H+ [cytoplasm] + Trans-Delta-2-Heptadecanoic Acid [mitochondrion] → H+ [mitochondrion] + Trans-Delta-2-Heptadecanoic Acid [cytoplasm]
   Genes: Ucp1

326. Transport of 5, 8, 11, 14, 17-Eicosapentenoic Acid, Mitochondrial
   5,8,11,14,17-Eicosapentenoic Acid [mitochondrion] + H+ [cytoplasm] → 5,8,11,14,17-Eicosapentenoic Acid [cytoplasm] + H+ [mitochondrion]
   Genes: Ucp1

327. Transport of Isobutyrylglycine into Cytosol
   Isobutyrylglycine [mitochondrion] → Isobutyrylglycine [cytoplasm]

328. Transport of N-Acetyl-L-Cysteine into Cytosol
   N-Acetyl-L-Cysteine [mitochondrion] ⇌ N-Acetyl-L-Cysteine [cytoplasm]

329. Agmatine transport from cytosol to the mitochondria
   Agmatine [cytoplasm] ⇌ Agmatine [mitochondrion]

330. Transport of Trans-4-Coumarate, Mitochondrial
   Trans-4-Coumarate [mitochondrion] ⇌ Trans-4-Coumarate [cytoplasm]

331. 4 Hydroxybenzoate mitochondrial transport
   4-Hydroxybenzoate [cytoplasm] ⇌ 4-Hydroxybenzoate [mitochondrion]

332. Transport of Succinic Semialdehyde, Mitochondrial
   Succinic Semialdehyde [mitochondrion] ⇌ Succinic Semialdehyde [cytoplasm]

333. Fatty Acid Intracellular Transport, Mitochondrial
   (9Z,12Z,15Z,18Z)-Tetracosatetraenoyl Coenzyme A [cytoplasm] ⇌ (9Z,12Z,15Z,18Z)-Tetracosatetraenoyl Coenzyme A [mitochondrion]

334. Fatty Acid Intracellular Transport, Mitochondrial
   Tetracosa-6,9,12,15,18-All-Cis-Pentaenoyl Coenzyme A [cytoplasm] ⇌ Tetracosa-6,9,12,15,18-All-Cis-Pentaenoyl Coenzyme A [mitochondrion]

335. Fatty Acid Intracellular Transport, Mitochondrial
   (9Z,12Z,15Z,18Z,21Z)-Tetracosapentaenoyl Coenzyme A [cytoplasm] ⇌ (9Z,12Z,15Z,18Z,21Z)-Tetracosapentaenoyl Coenzyme A [mitochondrion]

336. Transport of Gd3, Mitochondrial
   Gd3 [cytoplasm] → Gd3 [mitochondrion]

337. Butanoyl-CoA transport (mitochondria)
   Butanoyl Coenzyme A [cytoplasm] → Butanoyl Coenzyme A [mitochondrion]

338. HMR 0166
   Pentanoyl Coenzyme A [cytoplasm] ⇌ Pentanoyl Coenzyme A [mitochondrion]

339. HMR 0172
   Heptanoyl Coenzyme A [cytoplasm] ⇌ Heptanoyl Coenzyme A [mitochondrion]

340. HMR 0178
   Nonanoyl Coenzyme A [cytoplasm] ⇌ Nonanoyl Coenzyme A [mitochondrion]

341. HMR 0182
   Decanoyl Coenzyme A (N-C10:0 Coenzyme A) [cytoplasm] ⇌ Decanoyl Coenzyme A (N-C10:0 Coenzyme A) [mitochondrion]

342. HMR 0185
   Undecanoyl Coenzyme A [cytoplasm] ⇌ Undecanoyl Coenzyme A [mitochondrion]

343. HMR 0587
   Cardiolipin [cytoplasm] ⇌ Cardiolipin [mitochondrion]

344. HMR 0962
   5(S)-Hydroperoxyeicosatetraenoic Acid [cytoplasm] ⇌ 5(S)-Hydroperoxyeicosatetraenoic Acid [mitochondrion]

345. HMR 1243
   20-COOH-10,11-Dihydro-Leukotriene B4 [cytoplasm] ⇌ 20-COOH-10,11-Dihydro-Leukotriene B4 [mitochondrion]

346. HMR 1284
   10,11-Dihydro-12-Epi-Leukotriene B4 [cytoplasm] ⇌ 10,11-Dihydro-12-Epi-Leukotriene B4 [mitochondrion]

347. Cholate Coenzyme A Ligase
   3Alpha,7Alpha,12Alpha-Trihydroxy-5Beta-Cholestanoate [cytoplasm] ⇌ 3Alpha,7Alpha,12Alpha-Trihydroxy-5Beta-Cholestanoate [mitochondrion]
   Genes: Slc27a5 or Slc27a2

348. 7Alpha-Hydroxycholest-4-En-3-One 12Alpha-Hydroxylase
   (25R)-3Alpha,7Alpha,12Alpha-Trihydroxy-5Beta-Cholestan-26-Oyl Coenzyme A [cytoplasm] ⇌ (25R)-3Alpha,7Alpha,12Alpha-Trihydroxy-5Beta-Cholestan-26-Oyl Coenzyme A [mitochondrion]
   Genes: Cyp8b1

349. Cholate Coenzyme A Ligase
   Cholate [mitochondrion] → Cholate [cytoplasm]
   Genes: Slc27a5 or Slc27a2

350. HMR 1744
   5Beta-Cholestan-3Alpha,7Alpha,12Alpha,24(S)-Tetrol [cytoplasm] → 5Beta-Cholestan-3Alpha,7Alpha,12Alpha,24(S)-Tetrol [mitochondrion]

351. HMR 1745
   5Beta-Cholestane-3Alpha,7Alpha,24-Triol [cytoplasm] → 5Beta-Cholestane-3Alpha,7Alpha,24-Triol [mitochondrion]

352. HMR 1752
   TetraHCA [mitochondrion] → TetraHCA [cytoplasm]

353. HMR 1753
   3,7,24THCA [mitochondrion] → 3,7,24THCA [cytoplasm]

354. HMR 1764
   27-Hydroxycholesterol [cytoplasm] ⇌ 27-Hydroxycholesterol [mitochondrion]

355. HMR 2127
   Calcitriol [cytoplasm] ⇌ Calcitriol [mitochondrion]

356. HMR 4266
   Nicotinamide Ribotide [cytoplasm] ⇌ Nicotinamide Ribotide [mitochondrion]

357. HMR 4756
   Protoporphyrin [cytoplasm] ⇌ Protoporphyrin [mitochondrion]
   Genes: Abcb6

358. Vacuolar amino acid transporter (gln-L), mitochondrial
   L-Glutamine [cytoplasm] + H+ [cytoplasm] → L-Glutamine [mitochondrion] + H+ [mitochondrion]

359. Iron  II  uptake  mitochondrial
   Iron (Fe2+) [cytoplasm] → Iron (Fe2+) [mitochondrion]
   Genes: Slc25a37 or Slc25a28

360. HMR 6408
   Dihydrolipoamide [cytoplasm] + H+ [cytoplasm] ⇌ Dihydrolipoamide [mitochondrion] + H+ [mitochondrion]

361. HMR 7757
   H+ [cytoplasm] + Succinyl Coenzyme A [cytoplasm] ⇌ H+ [mitochondrion] + Succinyl Coenzyme A [mitochondrion]
   Genes: Dbi

362. HMR 7758
   Choloyl Coenzyme A [cytoplasm] + H+ [cytoplasm] ⇌ Choloyl Coenzyme A [mitochondrion] + H+ [mitochondrion]
   Genes: Dbi

363. Deoxycytidine facilated transport in mitochondria
   Deoxycytidine [cytoplasm] ⇌ Deoxycytidine [mitochondrion]
   Genes: Slc29a1 or Slc29a2

364. HMR 8505
   (S)-Lactaldehyde [cytoplasm] ⇌ (S)-Lactaldehyde [mitochondrion]

365. HMR 8510
   (R)-S-Lactoylglutathionate [cytoplasm] ⇌ (R)-S-Lactoylglutathionate [mitochondrion]

366. Indole 3 acetaldehyde mitochondrial transport via diffusion
   Indol-3-Ylacetaldehyde [cytoplasm] ⇌ Indol-3-Ylacetaldehyde [mitochondrion]

367. HMR 8776
   3-Hydroxypyruvate [cytoplasm] ⇌ 3-Hydroxypyruvate [mitochondrion]

368. HMR 9019
   Cytidine-5'-DIphosphate [cytoplasm] → Cytidine-5'-DIphosphate [mitochondrion]

369. HMR 9174
   Itaconic Acid [cytoplasm] ⇌ Itaconic Acid [mitochondrion]

370. Indole 3 acetate mitochondrial transport via diffusion
   Indole-3-Acetate [cytoplasm] ⇌ Indole-3-Acetate [mitochondrion]

371. 1A25HVITD2tm
   1-Alpha,25-Dihydroxyvitamin D2 [mitochondrion] ⇌ 1-Alpha,25-Dihydroxyvitamin D2 [cytoplasm]

372. DCMPtm
   Deoxycytidylic Acid [mitochondrion] ⇌ Deoxycytidylic Acid [cytoplasm]

373. Htmi
   H+ [inner mitochondrial compartment] → H+ [mitochondrion]
   Genes: Slc25a14 or Ucp3 or Ucp2 or Ucp1 or Slc25a27

374. Cysteinesulfinate-aspartate mitochondrial shuttle
   3-Sulfino-L-Alanine [mitochondrion] + L-Aspartate [cytoplasm] ⇌ 3-Sulfino-L-Alanine [cytoplasm] + L-Aspartate [mitochondrion]
   Genes: Slc25a13 or Slc25a12

375. Aspartate-glutamate mitochondrial shuttle
   L-Aspartate [mitochondrion] + L-Glutamate [cytoplasm] + H+ [cytoplasm] → L-Aspartate [cytoplasm] + L-Glutamate [mitochondrion] + H+ [mitochondrion]
   Genes: Slc25a12 or Slc25a13

376. Amino acid transporter (glu-L), mitochondrial
   L-Glutamate [cytoplasm] + H+ [cytoplasm] ⇌ L-Glutamate [mitochondrion] + H+ [mitochondrion]
   Genes: Slc25a18 or Slc25a12 or Slc25a22 or Slc25a13

377. Facilitated diffusion
   L-Glutamate [mitochondrion] + L-Proline [cytoplasm] → L-Glutamate [cytoplasm] + L-Proline [mitochondrion]

378. HMR 3864
   3-Sulfino-L-Alanine [mitochondrion] + L-Glutamate [cytoplasm] + H+ [cytoplasm] → 3-Sulfino-L-Alanine [cytoplasm] + L-Glutamate [mitochondrion] + H+ [mitochondrion]
   Genes: Slc25a13 or Slc25a12

379. Arginine mitochondrial transport via ornithine carrier
   L-Arginine [cytoplasm] + H+ [mitochondrion] ⇌ L-Arginine [mitochondrion] + H+ [cytoplasm]
   Genes: Slc25a2 or Slc25a15

380. Mitochondrial Carrier (MC) TCDB:2.A.29.19.1
   L-Arginine [mitochondrion] + H+ [cytoplasm] + L-Lysine [cytoplasm] → L-Arginine [cytoplasm] + H+ [mitochondrion] + L-Lysine [mitochondrion]
   Genes: Slc25a2

381. Mitochondrial Carrier (MC) TCDB:2.A.29.19.1
   L-Arginine [cytoplasm] + H+ [cytoplasm] + L-Lysine [mitochondrion] → L-Arginine [mitochondrion] + H+ [mitochondrion] + L-Lysine [cytoplasm]
   Genes: Slc25a2

382. Mitochondrial Carrier (MC) TCDB:2.A.29.19.1
   L-Arginine [mitochondrion] + H+ [cytoplasm] + Ornithine [cytoplasm] → L-Arginine [cytoplasm] + H+ [mitochondrion] + Ornithine [mitochondrion]
   Genes: Slc25a2

383. Mitochondrial Carrier (MC) TCDB:2.A.29.19.1
   L-Arginine [cytoplasm] + H+ [cytoplasm] + Ornithine [mitochondrion] → L-Arginine [mitochondrion] + H+ [mitochondrion] + Ornithine [cytoplasm]
   Genes: Slc25a2

384. Mitochondrial Carrier (MC) TCDB:2.A.29.19.1
   L-Arginine [mitochondrion] + H+ [cytoplasm] + L-Histidine [cytoplasm] → L-Arginine [cytoplasm] + H+ [mitochondrion] + L-Histidine [mitochondrion]
   Genes: Slc25a2

385. Mitochondrial Carrier (MC) TCDB:2.A.29.19.1
   L-Arginine [cytoplasm] + H+ [cytoplasm] + L-Histidine [mitochondrion] → L-Arginine [mitochondrion] + H+ [mitochondrion] + L-Histidine [cytoplasm]
   Genes: Slc25a2

386. Mitochondrial Carrier (MC) TCDB:2.A.29.19.1
   L-Arginine [mitochondrion] + L-Citrulline [cytoplasm] + H+ [cytoplasm] → L-Arginine [cytoplasm] + L-Citrulline [mitochondrion] + H+ [mitochondrion]
   Genes: Slc25a2

387. Mitochondrial Carrier (MC) TCDB:2.A.29.19.1
   L-Arginine [cytoplasm] + L-Citrulline [mitochondrion] + H+ [cytoplasm] → L-Arginine [mitochondrion] + L-Citrulline [cytoplasm] + H+ [mitochondrion]
   Genes: Slc25a2

388. Citrulline transport via diffusion, mitochondria
   L-Citrulline [mitochondrion] ⇌ L-Citrulline [cytoplasm]
   Genes: Slc25a2 or Slc25a15

389. Ornithine mitochondrial transport exchange with citruline
   L-Citrulline [cytoplasm] + H+ [cytoplasm] + Ornithine [mitochondrion] ⇌ L-Citrulline [mitochondrion] + H+ [mitochondrion] + Ornithine [cytoplasm]
   Genes: Slc25a15 or Slc25a2

390. Mitochondrial Carrier (MC) TCDB:2.A.29.19.1
   L-Citrulline [mitochondrion] + H+ [cytoplasm] + L-Lysine [cytoplasm] → L-Citrulline [cytoplasm] + H+ [mitochondrion] + L-Lysine [mitochondrion]
   Genes: Slc25a2

391. Mitochondrial Carrier (MC) TCDB:2.A.29.19.1
   L-Citrulline [cytoplasm] + H+ [cytoplasm] + L-Lysine [mitochondrion] → L-Citrulline [mitochondrion] + H+ [mitochondrion] + L-Lysine [cytoplasm]
   Genes: Slc25a2

392. Mitochondrial Carrier (Mc) Tcdb:2.A.29.19.1
   L-Citrulline [mitochondrion] + H+ [cytoplasm] + Ornithine [cytoplasm] → L-Citrulline [cytoplasm] + H+ [mitochondrion] + Ornithine [mitochondrion]
   Genes: Slc25a2

393. Mitochondrial Carrier (MC) TCDB:2.A.29.19.1
   L-Citrulline [cytoplasm] + H+ [cytoplasm] + L-Histidine [mitochondrion] → L-Citrulline [mitochondrion] + H+ [mitochondrion] + L-Histidine [cytoplasm]
   Genes: Slc25a2

394. Mitochondrial Carrier (MC) TCDB:2.A.29.19.1
   L-Citrulline [mitochondrion] + H+ [cytoplasm] + L-Histidine [cytoplasm] → L-Citrulline [cytoplasm] + H+ [mitochondrion] + L-Histidine [mitochondrion]
   Genes: Slc25a2

395. Mitochondrial Carrier (MC) TCDB:2.A.29.19.1
   H+ [cytoplasm] + L-Histidine [mitochondrion] + L-Lysine [cytoplasm] → H+ [mitochondrion] + L-Histidine [cytoplasm] + L-Lysine [mitochondrion]
   Genes: Slc25a2

396. Histidine mitochondrial transport via proton symport
   H+ [cytoplasm] + L-Histidine [cytoplasm] → H+ [mitochondrion] + L-Histidine [mitochondrion]
   Genes: Slc25a2

397. Mitochondrial Carrier (MC) TCDB:2.A.29.19.1
   H+ [cytoplasm] + L-Histidine [mitochondrion] + Ornithine [cytoplasm] → H+ [mitochondrion] + L-Histidine [cytoplasm] + Ornithine [mitochondrion]
   Genes: Slc25a2

398. Mitochondrial Carrier (MC) TCDB:2.A.29.19.1
   H+ [cytoplasm] + L-Histidine [cytoplasm] + L-Lysine [mitochondrion] → H+ [mitochondrion] + L-Histidine [mitochondrion] + L-Lysine [cytoplasm]
   Genes: Slc25a2

399. Mitochondrial Carrier (MC) TCDB:2.A.29.19.1
   H+ [cytoplasm] + L-Histidine [mitochondrion] → H+ [mitochondrion] + L-Histidine [cytoplasm]
   Genes: Slc25a2

400. Mitochondrial Carrier (MC) TCDB:2.A.29.19.1
   H+ [cytoplasm] + L-Histidine [cytoplasm] + Ornithine [mitochondrion] → H+ [mitochondrion] + L-Histidine [mitochondrion] + Ornithine [cytoplasm]
   Genes: Slc25a2

401. Ornithine mitochondrial transport via proton antiport
   H+ [cytoplasm] + Ornithine [mitochondrion] ⇌ H+ [mitochondrion] + Ornithine [cytoplasm]
   Genes: Slc25a2 or Slc25a15

402. Mitochondrial Carrier (MC) TCDB:2.A.29.19.1
   H+ [cytoplasm] + L-Lysine [mitochondrion] + Ornithine [cytoplasm] → H+ [mitochondrion] + L-Lysine [cytoplasm] + Ornithine [mitochondrion]
   Genes: Slc25a2

403. Lysine mitochondrial transport via ornithine carrier
   H+ [mitochondrion] + L-Lysine [cytoplasm] ⇌ H+ [cytoplasm] + L-Lysine [mitochondrion]
   Genes: Slc25a2 or Slc25a15

404. Mitochondrial Carrier (MC) TCDB:2.A.29.19.1
   H+ [cytoplasm] + L-Lysine [cytoplasm] + Ornithine [mitochondrion] → H+ [mitochondrion] + L-Lysine [mitochondrion] + Ornithine [cytoplasm]
   Genes: Slc25a2

405. DADP transport via dCDP antiport
   Deoxyadenosine Diphosphate [cytoplasm] + Deoxycytidine-5'-Diphosphate [mitochondrion] → Deoxyadenosine Diphosphate [mitochondrion] + Deoxycytidine-5'-Diphosphate [cytoplasm]
   Genes: Slc25a19

406. DUDP transport via dADP antiport
   Deoxyadenosine Diphosphate [mitochondrion] + Deoxyuridine-5'-Diphosphate [cytoplasm] → Deoxyadenosine Diphosphate [cytoplasm] + Deoxyuridine-5'-Diphosphate [mitochondrion]
   Genes: Slc25a19

407. DADP transport via dGDP antiport
   Deoxyadenosine Diphosphate [cytoplasm] + Deoxyguanosine-5'-Diphosphate [mitochondrion] → Deoxyadenosine Diphosphate [mitochondrion] + Deoxyguanosine-5'-Diphosphate [cytoplasm]
   Genes: Slc25a19

408. DTDP transport via dADP antiport
   Deoxyadenosine Diphosphate [mitochondrion] + Deoxythymidine-5'-Diphosphate [cytoplasm] → Deoxyadenosine Diphosphate [cytoplasm] + Deoxythymidine-5'-Diphosphate [mitochondrion]
   Genes: Slc25a19

409. DADP transport via ADP antiport
   ADP [mitochondrion] + Deoxyadenosine Diphosphate [cytoplasm] → ADP [cytoplasm] + Deoxyadenosine Diphosphate [mitochondrion]
   Genes: Slc25a19

410. DUTP transport via dADP antiport
   Deoxyadenosine Diphosphate [mitochondrion] + Deoxyuridine-5'-Triphosphate [cytoplasm] → Deoxyadenosine Diphosphate [cytoplasm] + Deoxyuridine-5'-Triphosphate [mitochondrion]
   Genes: Slc25a19

411. DADP transport via ATP antiport
   ATP [mitochondrion] + Deoxyadenosine Diphosphate [cytoplasm] → ATP [cytoplasm] + Deoxyadenosine Diphosphate [mitochondrion]
   Genes: Slc25a19

412. DTTP transport via dADP antiport
   Deoxyadenosine Diphosphate [mitochondrion] + Deoxythymidine-5'-Triphosphate [cytoplasm] → Deoxyadenosine Diphosphate [cytoplasm] + Deoxythymidine-5'-Triphosphate [mitochondrion]
   Genes: Slc25a19

413. DCTP transport via dADP antiport
   Deoxyadenosine Diphosphate [mitochondrion] + Deoxycytidine-5'-Triphosphate [cytoplasm] → Deoxyadenosine Diphosphate [cytoplasm] + Deoxycytidine-5'-Triphosphate [mitochondrion]
   Genes: Slc25a19

414. DGTP transport via dADP antiport
   Deoxyadenosine Diphosphate [mitochondrion] + Deoxyguanosine-5'-Triphosphate [cytoplasm] → Deoxyadenosine Diphosphate [cytoplasm] + Deoxyguanosine-5'-Triphosphate [mitochondrion]
   Genes: Slc25a19

415. Deoxynucleotide carrier (datp), mitochondrial
   Deoxyadenosine Diphosphate [mitochondrion] + Deoxyadenosine Triphosphate [cytoplasm] → Deoxyadenosine Diphosphate [cytoplasm] + Deoxyadenosine Triphosphate [mitochondrion]
   Genes: Slc25a19

416. DUDP transport via dTDP antiport
   Deoxythymidine-5'-Diphosphate [mitochondrion] + Deoxyuridine-5'-Diphosphate [cytoplasm] → Deoxythymidine-5'-Diphosphate [cytoplasm] + Deoxyuridine-5'-Diphosphate [mitochondrion]
   Genes: Slc25a19

417. DTDP transport via ATP antiport
   ATP [mitochondrion] + Deoxythymidine-5'-Diphosphate [cytoplasm] → ATP [cytoplasm] + Deoxythymidine-5'-Diphosphate [mitochondrion]
   Genes: Slc25a19

418. DUTP transport via dTDP antiport
   Deoxythymidine-5'-Diphosphate [mitochondrion] + Deoxyuridine-5'-Triphosphate [cytoplasm] → Deoxythymidine-5'-Diphosphate [cytoplasm] + Deoxyuridine-5'-Triphosphate [mitochondrion]
   Genes: Slc25a19

419. DTDP transport via ADP antiport
   ADP [mitochondrion] + Deoxythymidine-5'-Diphosphate [cytoplasm] → ADP [cytoplasm] + Deoxythymidine-5'-Diphosphate [mitochondrion]
   Genes: Slc25a19

420. Deoxynucleotide carrier (dttp), mitochondrial
   Deoxythymidine-5'-Diphosphate [mitochondrion] + Deoxythymidine-5'-Triphosphate [cytoplasm] → Deoxythymidine-5'-Diphosphate [cytoplasm] + Deoxythymidine-5'-Triphosphate [mitochondrion]
   Genes: Slc25a19

421. DTDP transport via dGTP antiport
   Deoxyguanosine-5'-Diphosphate [mitochondrion] + Deoxythymidine-5'-Diphosphate [cytoplasm] → Deoxyguanosine-5'-Diphosphate [cytoplasm] + Deoxythymidine-5'-Diphosphate [mitochondrion]
   Genes: Slc25a19

422. DGDP transport via ATP antiport
   ATP [mitochondrion] + Deoxyguanosine-5'-Diphosphate [cytoplasm] → ATP [cytoplasm] + Deoxyguanosine-5'-Diphosphate [mitochondrion]
   Genes: Slc25a19

423. DUDP transport via dGDP antiport
   Deoxyguanosine-5'-Diphosphate [mitochondrion] + Deoxyuridine-5'-Diphosphate [cytoplasm] → Deoxyguanosine-5'-Diphosphate [cytoplasm] + Deoxyuridine-5'-Diphosphate [mitochondrion]
   Genes: Slc25a19

424. Mitochondrial Carrier (MC) TCDB:2.A.29.16.1
   ADP [mitochondrion] + Deoxyguanosine-5'-Diphosphate [cytoplasm] → ADP [cytoplasm] + Deoxyguanosine-5'-Diphosphate [mitochondrion]
   Genes: Slc25a19

425. DCDP transport via dGDP antiport
   Deoxycytidine-5'-Diphosphate [cytoplasm] + Deoxyguanosine-5'-Diphosphate [mitochondrion] → Deoxycytidine-5'-Diphosphate [mitochondrion] + Deoxyguanosine-5'-Diphosphate [cytoplasm]
   Genes: Slc25a19

426. DUDP transport via dCDP antiport
   Deoxycytidine-5'-Diphosphate [mitochondrion] + Deoxyuridine-5'-Diphosphate [cytoplasm] → Deoxycytidine-5'-Diphosphate [cytoplasm] + Deoxyuridine-5'-Diphosphate [mitochondrion]
   Genes: Slc25a19

427. DCDP transport via ADP antiport
   ADP [mitochondrion] + Deoxycytidine-5'-Diphosphate [cytoplasm] → ADP [cytoplasm] + Deoxycytidine-5'-Diphosphate [mitochondrion]
   Genes: Slc25a19

428. DTDP transport via dCDP antiport
   Deoxycytidine-5'-Diphosphate [mitochondrion] + Deoxythymidine-5'-Diphosphate [cytoplasm] → Deoxycytidine-5'-Diphosphate [cytoplasm] + Deoxythymidine-5'-Diphosphate [mitochondrion]
   Genes: Slc25a19

429. DCDP transport via ATP antiport
   ATP [mitochondrion] + Deoxycytidine-5'-Diphosphate [cytoplasm] → ATP [cytoplasm] + Deoxycytidine-5'-Diphosphate [mitochondrion]
   Genes: Slc25a19

430. DATP transport via dCDP antiport
   Deoxyadenosine Triphosphate [cytoplasm] + Deoxycytidine-5'-Diphosphate [mitochondrion] → Deoxyadenosine Triphosphate [mitochondrion] + Deoxycytidine-5'-Diphosphate [cytoplasm]
   Genes: Slc25a19

431. DUTP transport via dCDP antiport
   Deoxycytidine-5'-Diphosphate [mitochondrion] + Deoxyuridine-5'-Triphosphate [cytoplasm] → Deoxycytidine-5'-Diphosphate [cytoplasm] + Deoxyuridine-5'-Triphosphate [mitochondrion]
   Genes: Slc25a19

432. DTTP transport via dCDP antiport
   Deoxycytidine-5'-Diphosphate [mitochondrion] + Deoxythymidine-5'-Triphosphate [cytoplasm] → Deoxycytidine-5'-Diphosphate [cytoplasm] + Deoxythymidine-5'-Triphosphate [mitochondrion]
   Genes: Slc25a19

433. Deoxynucleotide carrier (dctp), mitochondrial
   Deoxycytidine-5'-Diphosphate [mitochondrion] + Deoxycytidine-5'-Triphosphate [cytoplasm] → Deoxycytidine-5'-Diphosphate [cytoplasm] + Deoxycytidine-5'-Triphosphate [mitochondrion]
   Genes: Slc25a19

434. DGTP transport via dCDP antiport
   Deoxycytidine-5'-Diphosphate [mitochondrion] + Deoxyguanosine-5'-Triphosphate [cytoplasm] → Deoxycytidine-5'-Diphosphate [cytoplasm] + Deoxyguanosine-5'-Triphosphate [mitochondrion]
   Genes: Slc25a19

435. DATP transport via dTDP antiport
   Deoxyadenosine Triphosphate [cytoplasm] + Deoxythymidine-5'-Diphosphate [mitochondrion] → Deoxyadenosine Triphosphate [mitochondrion] + Deoxythymidine-5'-Diphosphate [cytoplasm]
   Genes: Slc25a19

436. DGTP transport via dTDP antiport
   Deoxyguanosine-5'-Triphosphate [cytoplasm] + Deoxythymidine-5'-Diphosphate [mitochondrion] → Deoxyguanosine-5'-Triphosphate [mitochondrion] + Deoxythymidine-5'-Diphosphate [cytoplasm]
   Genes: Slc25a19

437. DUTP transport via dUDP antiport
   Deoxyuridine-5'-Diphosphate [mitochondrion] + Deoxyuridine-5'-Triphosphate [cytoplasm] → Deoxyuridine-5'-Diphosphate [cytoplasm] + Deoxyuridine-5'-Triphosphate [mitochondrion]
   Genes: Slc25a19

438. DUDP transport via ADP antiport
   ADP [mitochondrion] + Deoxyuridine-5'-Diphosphate [cytoplasm] → ADP [cytoplasm] + Deoxyuridine-5'-Diphosphate [mitochondrion]
   Genes: Slc25a19

439. DTTP transport via dUDP antiport
   Deoxythymidine-5'-Triphosphate [cytoplasm] + Deoxyuridine-5'-Diphosphate [mitochondrion] → Deoxythymidine-5'-Triphosphate [mitochondrion] + Deoxyuridine-5'-Diphosphate [cytoplasm]
   Genes: Slc25a19

440. DUDP transport via ATP antiport
   ATP [mitochondrion] + Deoxyuridine-5'-Diphosphate [cytoplasm] → ATP [cytoplasm] + Deoxyuridine-5'-Diphosphate [mitochondrion]
   Genes: Slc25a19

441. DATP transport via dUDP antiport
   Deoxyadenosine Triphosphate [cytoplasm] + Deoxyuridine-5'-Diphosphate [mitochondrion] → Deoxyadenosine Triphosphate [mitochondrion] + Deoxyuridine-5'-Diphosphate [cytoplasm]
   Genes: Slc25a19

442. DCTP transport via dUDP antiport
   Deoxycytidine-5'-Triphosphate [cytoplasm] + Deoxyuridine-5'-Diphosphate [mitochondrion] → Deoxycytidine-5'-Triphosphate [mitochondrion] + Deoxyuridine-5'-Diphosphate [cytoplasm]
   Genes: Slc25a19

443. DGTP transport via dUDP antiport
   Deoxyguanosine-5'-Triphosphate [cytoplasm] + Deoxyuridine-5'-Diphosphate [mitochondrion] → Deoxyguanosine-5'-Triphosphate [mitochondrion] + Deoxyuridine-5'-Diphosphate [cytoplasm]
   Genes: Slc25a19

444. DUTP transport via dGDP antiport
   Deoxyguanosine-5'-Diphosphate [mitochondrion] + Deoxyuridine-5'-Triphosphate [cytoplasm] → Deoxyguanosine-5'-Diphosphate [cytoplasm] + Deoxyuridine-5'-Triphosphate [mitochondrion]
   Genes: Slc25a19

445. DTTP transport via dGDP antiport
   Deoxyguanosine-5'-Diphosphate [mitochondrion] + Deoxythymidine-5'-Triphosphate [cytoplasm] → Deoxyguanosine-5'-Diphosphate [cytoplasm] + Deoxythymidine-5'-Triphosphate [mitochondrion]
   Genes: Slc25a19

446. DCTP transport via dGDP antiport
   Deoxycytidine-5'-Triphosphate [cytoplasm] + Deoxyguanosine-5'-Diphosphate [mitochondrion] → Deoxycytidine-5'-Triphosphate [mitochondrion] + Deoxyguanosine-5'-Diphosphate [cytoplasm]
   Genes: Slc25a19

447. DGTP transport via dGDP antiport
   Deoxyguanosine-5'-Diphosphate [mitochondrion] + Deoxyguanosine-5'-Triphosphate [cytoplasm] → Deoxyguanosine-5'-Diphosphate [cytoplasm] + Deoxyguanosine-5'-Triphosphate [mitochondrion]
   Genes: Slc25a19

448. DATP transport via dGDP antiport
   Deoxyadenosine Triphosphate [cytoplasm] + Deoxyguanosine-5'-Diphosphate [mitochondrion] → Deoxyadenosine Triphosphate [mitochondrion] + Deoxyguanosine-5'-Diphosphate [cytoplasm]
   Genes: Slc25a19

449. TCDB:2.A.1.13.5 TCDB:2.A.1.13.1
   2-Oxobutanoate [cytoplasm] + H+ [cytoplasm] → 2-Oxobutanoate [mitochondrion] + H+ [mitochondrion]
   Genes: Slc16a7 or Slc16a1

450. TCDB:2.A.1.13.5 TCDB:2.A.1.13.1
   2-Oxobutanoate [mitochondrion] + H+ [cytoplasm] → 2-Oxobutanoate [cytoplasm] + H+ [mitochondrion]
   Genes: Slc16a7 or Slc16a1

451. Phenylalanine mitochondrial transport via proton symport
   H+ [cytoplasm] + L-Phenylalanine [cytoplasm] → H+ [mitochondrion] + L-Phenylalanine [mitochondrion]

452. Transport reaction
   H+ [cytoplasm] + L-Phenylalanine [mitochondrion] → H+ [mitochondrion] + L-Phenylalanine [cytoplasm]

Subsystem: Transport, mitochondrial